Inorganic Ion Transport and Metabolism in Syntrophomonas wolfei subsp. wolfei str. Goettingen G311
Subsystem of KBase model GCF_000014725.1, a genome-scale metabolic model of Syntrophomonas wolfei subsp. wolfei str. Goettingen G311. It holds 6 reactions and 7 genes.
The model file names no subsystems; reactions are grouped by the subsystem or pathway that their identifiers have in BiGG, VMH, KEGG or MetaCyc, so a group may be only a fragment of its pathway.

reaction | equation | compartment | EC | gene rule | PMID
Cadmium-translocating P-type ATPase | H2O [cytosol] + ATP [cytosol] + Cd2+ [cytosol] -> ADP [cytosol] + Phosphate [cytosol] + H+ [cytosol] + Cd2+ [extracellular space] | several | 3.6.3.3, 3.6.3.46, 3.A.3.-.- | SWOL_RS08775 | -
iron (II) transport via ABC system | H2O [cytosol] + ATP [cytosol] + Fe2+ [extracellular space] -> ADP [cytosol] + Phosphate [cytosol] + H+ [cytosol] + Fe2+ [cytosol] | several | - | SWOL_RS07975 and SWOL_RS03345 and SWOL_RS07970 | -
zinc transport via ABC system | H2O [cytosol] + ATP [cytosol] + Zn2+ [extracellular space] -> ADP [cytosol] + Phosphate [cytosol] + Zn2+ [cytosol] + H+ [cytosol] | several | 3.A.1.15.-, 7.2.2.s | SWOL_RS09775 and SWOL_RS09770 and SWOL_RS09765 | -
ATP phosphohydrolase (ferric-ion-transporting) | H2O [cytosol] + ATP [cytosol] + fe3 [extracellular space] -> ADP [cytosol] + Phosphate [cytosol] + H+ [cytosol] + fe3 [cytosol] | several | 3.6.3.30, 7.2.2.e | - | -
Mercury (Hg+2) ABC transporter | H2O [cytosol] + ATP [cytosol] + Hg2+ [cytosol] -> ADP [cytosol] + Phosphate [cytosol] + H+ [cytosol] + Hg2+ [extracellular space] | several | - | SWOL_RS08775 | -
Hydrogen sulfide oxidation | Sulfate + H+ -> 2 O2 + H2S | cytosol | - | - | -

Genes: SWOL_RS08775, SWOL_RS07975, SWOL_RS03345, SWOL_RS07970, SWOL_RS09775, SWOL_RS09770, SWOL_RS09765